A KEGG organism pathway
Organism: Bacillus freudenreichii (Prokaryotes > Bacteria > Bacilli > Bacillus) (part 1 of 2)
Genes are placed on KEGG's reference pathway by orthology. The organism may not use every step.

[Reaction sequence 1]
(1) Pyruvate <=> (S)-2-Acetolactate. (S)-2-Acetolactate + CO2 <=> 2 Pyruvate (R00226, EC 2.2.1.6). Catalysed by acetolactate synthase I/II/III large subunit: ilvB_1 (NCTC4823_00245), ilvG_1 (NCTC4823_00359), ilvB_2 (NCTC4823_00492), mdlC (NCTC4823_00767), ilvG_2 (NCTC4823_00844), ilvI (NCTC4823_03636); acetolactate synthase I/III small subunit: ilvH (NCTC4823_00493).
(2) (S)-2-Acetolactate <=> 3-Hydroxy-3-methyl-2-oxobutanoic acid (R05071, EC 1.1.1.86). Catalysed by ketol-acid reductoisomerase: ilvC (NCTC4823_00494).
(3) 3-Hydroxy-3-methyl-2-oxobutanoic acid <=> (R)-2,3-Dihydroxy-3-methylbutanoate. (R)-2,3-Dihydroxy-3-methylbutanoate + NADP+ <=> 3-Hydroxy-3-methyl-2-oxobutanoic acid + NADPH + H+ (R04440, EC 1.1.1.86). Catalysed by ketol-acid reductoisomerase: ilvC.
- Alternative to steps 2-3: (S)-2-Acetolactate => (R)-2,3-Dihydroxy-3-methylbutanoate. (R)-2,3-Dihydroxy-3-methylbutanoate + NADP+ <=> (S)-2-Acetolactate + NADPH + H+ (R04439, EC 1.1.1.86). Catalysed by ketol-acid reductoisomerase: ilvC.
(4) (R)-2,3-Dihydroxy-3-methylbutanoate <=> 3-Methyl-2-oxobutanoic acid. (R)-2,3-Dihydroxy-3-methylbutanoate <=> 3-Methyl-2-oxobutanoic acid + H2O (R04441, EC 4.2.1.9). Catalysed by dihydroxy-acid dehydratase: ilvD (NCTC4823_00490).
(5) 3-Methyl-2-oxobutanoic acid <=> L-Valine. L-Valine + 2-Oxoglutarate <=> 3-Methyl-2-oxobutanoic acid + L-Glutamate (R01214, EC 2.6.1.42). Catalysed by branched-chain amino acid aminotransferase: ilvE (NCTC4823_00489), ilvK (NCTC4823_02240).
(6) New starting compound: 2-Oxobutanoate <=> (S)-2-Aceto-2-hydroxybutanoate. Pyruvate + 2-Oxobutanoate <=> (S)-2-Aceto-2-hydroxybutanoate + CO2 (R08648, EC 2.2.1.6). Catalysed by acetolactate synthase I/II/III large subunit: ilvB_1, ilvG_1, ilvB_2, mdlC, ilvG_2, ilvI; acetolactate synthase I/III small subunit: ilvH.
(7) (S)-2-Aceto-2-hydroxybutanoate <=> (R)-3-Hydroxy-3-methyl-2-oxopentanoate (R05069, EC 1.1.1.86). Catalysed by ketol-acid reductoisomerase: ilvC.
(8) (R)-3-Hydroxy-3-methyl-2-oxopentanoate <=> (R)-2,3-Dihydroxy-3-methylpentanoate. (R)-2,3-Dihydroxy-3-methylpentanoate + NADP+ <=> (R)-3-Hydroxy-3-methyl-2-oxopentanoate + NADPH + H+ (R05068, EC 1.1.1.86). Catalysed by ketol-acid reductoisomerase: ilvC.
(9) (R)-2,3-Dihydroxy-3-methylpentanoate <=> (S)-3-Methyl-2-oxopentanoic acid. (R)-2,3-Dihydroxy-3-methylpentanoate <=> (S)-3-Methyl-2-oxopentanoic acid + H2O (R05070, EC 4.2.1.9). Catalysed by dihydroxy-acid dehydratase: ilvD.
(10) (S)-3-Methyl-2-oxopentanoic acid <=> L-Isoleucine. L-Isoleucine + 2-Oxoglutarate <=> (S)-3-Methyl-2-oxopentanoic acid + L-Glutamate (R02199, EC 2.6.1.42). Catalysed by branched-chain amino acid aminotransferase: ilvE, ilvK.

[Reaction sequence 2]
(1) Chorismate <=> Isochorismate (R01717, EC 5.4.4.2). Catalysed by menaquinone-specific isochorismate synthase: menF (NCTC4823_01165).
(2) Isochorismate <=> 2-Succinyl-5-enolpyruvyl-6-hydroxy-3-cyclohexene-1-carboxylate. Isochorismate + 2-Oxoglutarate <=> 2-Succinyl-5-enolpyruvyl-6-hydroxy-3-cyclohexene-1-carboxylate + CO2 (R08165, EC 2.2.1.9). Catalysed by 2-succinyl-5-enolpyruvyl-6-hydroxy-3-cyclohexene-1-carboxylate synthase: menD (NCTC4823_01166).
(3) 2-Succinyl-5-enolpyruvyl-6-hydroxy-3-cyclohexene-1-carboxylate <=> (1R,6R)-6-Hydroxy-2-succinylcyclohexa-2,4-diene-1-carboxylate. 2-Succinyl-5-enolpyruvyl-6-hydroxy-3-cyclohexene-1-carboxylate <=> (1R,6R)-6-Hydroxy-2-succinylcyclohexa-2,4-diene-1-carboxylate + Pyruvate (R08166, EC 4.2.99.20). Catalysed by 2-succinyl-6-hydroxy-2,4-cyclohexadiene-1-carboxylate synthase: menH (NCTC4823_01167).
(4) (1R,6R)-6-Hydroxy-2-succinylcyclohexa-2,4-diene-1-carboxylate <=> 2-Succinylbenzoate. 2-Succinylbenzoate + H2O <=> (1R,6R)-6-Hydroxy-2-succinylcyclohexa-2,4-diene-1-carboxylate (R04031, EC 4.2.1.113). Catalysed by o-succinylbenzoate synthase: menC_1 (NCTC4823_00528), menC_2 (NCTC4823_00557).
(5) 2-Succinylbenzoate <=> 2-Succinylbenzoyl-CoA. ATP + 2-Succinylbenzoate + CoA <=> AMP + Diphosphate + 2-Succinylbenzoyl-CoA (R04030, EC 6.2.1.26). Catalysed by o-succinylbenzoate---CoA ligase: menE (NCTC4823_01169).
(6) 2-Succinylbenzoyl-CoA <=> 1,4-Dihydroxy-2-naphthoyl-CoA. 2-Succinylbenzoyl-CoA <=> 1,4-Dihydroxy-2-naphthoyl-CoA + H2O (R07263, EC 4.1.3.36). Catalysed by naphthoate synthase: menB (NCTC4823_01168).
(7) 1,4-Dihydroxy-2-naphthoyl-CoA <=> 1,4-Dihydroxy-2-naphthoate. 1,4-Dihydroxy-2-naphthoyl-CoA + H2O <=> 1,4-Dihydroxy-2-naphthoate + CoA (R07262, EC 3.1.2.28). Catalysed by 1,4-dihydroxy-2-naphthoyl-CoA hydrolase: NCTC4823_01101.
(8) 1,4-Dihydroxy-2-naphthoate + all-trans-Polyprenyl diphosphate <=> Demethylmenaquinol. all-trans-Polyprenyl diphosphate + 1,4-Dihydroxy-2-naphthoate <=> Demethylmenaquinol + Diphosphate + CO2 (R10757, EC 2.5.1.74). Catalysed by 1,4-dihydroxy-2-naphthoate polyprenyltransferase: menA (NCTC4823_01164).
(9) Demethylmenaquinol <=> Menaquinol. Demethylmenaquinol + S-Adenosyl-L-methionine <=> Menaquinol + S-Adenosyl-L-homocysteine (R09736, EC 2.1.1.163). Catalysed by demethylmenaquinone methyltransferase / 2-methoxy-6-polyprenyl-1,4-benzoquinol methylase: ubiE_2 (NCTC4823_02032).

[Reaction sequence 3]
(1) D-Glyceraldehyde 3-phosphate + Pyruvate <=> 1-Deoxy-D-xylulose 5-phosphate. Pyruvate + D-Glyceraldehyde 3-phosphate <=> 1-Deoxy-D-xylulose 5-phosphate + CO2 (R05636, EC 2.2.1.7). Catalysed by 1-deoxy-D-xylulose-5-phosphate synthase: dxs (NCTC4823_01902).
(2) 1-Deoxy-D-xylulose 5-phosphate <=> 2-C-Methyl-D-erythritol 4-phosphate. 2-C-Methyl-D-erythritol 4-phosphate + NADP+ <=> 1-Deoxy-D-xylulose 5-phosphate + NADPH + H+ (R05688, EC 1.1.1.267). Catalysed by 1-deoxy-D-xylulose-5-phosphate reductoisomerase: dxr (NCTC4823_02454).
(3) 2-C-Methyl-D-erythritol 4-phosphate <=> 4-(Cytidine 5'-diphospho)-2-C-methyl-D-erythritol. 2-C-Methyl-D-erythritol 4-phosphate + CTP <=> 4-(Cytidine 5'-diphospho)-2-C-methyl-D-erythritol + Diphosphate (R05633, EC 2.7.7.60). Catalysed by 2-C-methyl-D-erythritol 4-phosphate cytidylyltransferase: ispD (NCTC4823_04122).
(4) 4-(Cytidine 5'-diphospho)-2-C-methyl-D-erythritol <=> 2-Phospho-4-(cytidine 5'-diphospho)-2-C-methyl-D-erythritol. 4-(Cytidine 5'-diphospho)-2-C-methyl-D-erythritol + ATP <=> 2-Phospho-4-(cytidine 5'-diphospho)-2-C-methyl-D-erythritol + ADP (R05634, EC 2.7.1.148). Catalysed by 4-diphosphocytidyl-2-C-methyl-D-erythritol kinase: ispE (NCTC4823_04168).
(5) 2-Phospho-4-(cytidine 5'-diphospho)-2-C-methyl-D-erythritol <=> 2-C-Methyl-D-erythritol 2,4-cyclodiphosphate. 2-Phospho-4-(cytidine 5'-diphospho)-2-C-methyl-D-erythritol <=> 2-C-Methyl-D-erythritol 2,4-cyclodiphosphate + CMP (R05637, EC 4.6.1.12). Catalysed by 2-C-methyl-D-erythritol 2,4-cyclodiphosphate synthase: ispF (NCTC4823_04121).
(6) 2-C-Methyl-D-erythritol 2,4-cyclodiphosphate <=> 1-Hydroxy-2-methyl-2-butenyl 4-diphosphate. 2-C-Methyl-D-erythritol 2,4-cyclodiphosphate + 2 Reduced ferredoxin <=> 1-Hydroxy-2-methyl-2-butenyl 4-diphosphate + H2O + 2 Oxidized ferredoxin (R08689, EC 1.17.7.1). Catalysed by (E)-4-hydroxy-3-methylbut-2-enyl-diphosphate synthase: ispG (NCTC4823_01840). Alternatively: 1-Hydroxy-2-methyl-2-butenyl 4-diphosphate + H2O + Oxidized flavodoxin <=> 2-C-Methyl-D-erythritol 2,4-cyclodiphosphate + Reduced flavodoxin (R10859, EC 1.17.7.3). Catalysed by (E)-4-hydroxy-3-methylbut-2-enyl-diphosphate synthase: ispG.
(7) 1-Hydroxy-2-methyl-2-butenyl 4-diphosphate <=> Isopentenyl diphosphate. 1-Hydroxy-2-methyl-2-butenyl 4-diphosphate + 2 Reduced ferredoxin + 2 H+ <=> Isopentenyl diphosphate + 2 Oxidized ferredoxin + H2O (R05884, EC 1.17.7.4). Catalysed by 4-hydroxy-3-methylbut-2-en-1-yl diphosphate reductase: ispH (NCTC4823_01825).
(8) Isopentenyl diphosphate <=> Dimethylallyl diphosphate (R01123, EC 5.3.3.2). Catalysed by isopentenyl-diphosphate Delta-isomerase: fni (NCTC4823_04051).

[Reaction sequence 4]
(1) Phosphoenolpyruvate + D-Erythrose 4-phosphate <=> 2-Dehydro-3-deoxy-D-arabino-heptonate 7-phosphate. Phosphoenolpyruvate + D-Erythrose 4-phosphate + H2O <=> 2-Dehydro-3-deoxy-D-arabino-heptonate 7-phosphate + Orthophosphate (R01826, EC 2.5.1.54). Catalysed by 3-deoxy-7-phosphoheptulonate synthase / chorismate mutase: aroA (NCTC4823_02076).
(2) 2-Dehydro-3-deoxy-D-arabino-heptonate 7-phosphate <=> 3-Dehydroquinate. 2-Dehydro-3-deoxy-D-arabino-heptonate 7-phosphate <=> 3-Dehydroquinate + Orthophosphate (R03083, EC 4.2.3.4). Catalysed by 3-dehydroquinate synthase: aroB (NCTC4823_02035).
(3) 3-Dehydroquinate <=> 3-Dehydroshikimate. 3-Dehydroquinate <=> 3-Dehydroshikimate + H2O (R03084, EC 4.2.1.10). Catalysed by 3-dehydroquinate dehydratase I: aroC (NCTC4823_01879).
(4) 3-Dehydroshikimate <=> Shikimate. Shikimate + NADP+ <=> 3-Dehydroshikimate + NADPH + H+ (R02413, EC 1.1.1.25). Catalysed by shikimate dehydrogenase: aroE (NCTC4823_01764).
(5) Shikimate <=> Shikimate 3-phosphate. ATP + Shikimate <=> ADP + Shikimate 3-phosphate (R02412, EC 2.7.1.71). Catalysed by shikimate kinase: aroK (NCTC4823_01880).
(6) Shikimate 3-phosphate <=> 5-O-(1-Carboxyvinyl)-3-phosphoshikimate. Phosphoenolpyruvate + Shikimate 3-phosphate <=> Orthophosphate + 5-O-(1-Carboxyvinyl)-3-phosphoshikimate (R03460, EC 2.5.1.19). Catalysed by 3-phosphoshikimate 1-carboxyvinyltransferase: aroA1 (NCTC4823_02081).
(7) 5-O-(1-Carboxyvinyl)-3-phosphoshikimate <=> Chorismate. 5-O-(1-Carboxyvinyl)-3-phosphoshikimate <=> Chorismate + Orthophosphate (R01714, EC 4.2.3.5). Catalysed by chorismate synthase: aroF (NCTC4823_02078).

[Reaction sequence 5]
(1) Acetyl-CoA + Oxaloacetate <=> Citrate. Citrate + CoA <=> Acetyl-CoA + H2O + Oxaloacetate (R00351, EC 2.3.3.5). Catalysed by 2-methylcitrate synthase: citZ (NCTC4823_01370).
(2) Citrate <=> cis-Aconitate. Citrate <=> cis-Aconitate + H2O (R01325, EC 4.2.1.3). Catalysed by aconitate hydratase A / 2-methylisocitrate dehydratase: leuC_2 (NCTC4823_01696), citB (NCTC4823_02166).
(3) cis-Aconitate <=> Isocitrate. Isocitrate <=> cis-Aconitate + H2O (R01900, EC 4.2.1.3). Catalysed by aconitate hydratase A / 2-methylisocitrate dehydratase: leuC_2, citB.
(4) Isocitrate <=> Glyoxylate. Isocitrate <=> Succinate + Glyoxylate (R00479, EC 4.1.3.1). Catalysed by isocitrate/methylisocitrate lyase: aceA (NCTC4823_02873).
(5) Acetyl-CoA + Glyoxylate <=> (S)-Malate. (S)-Malate + CoA <=> Acetyl-CoA + H2O + Glyoxylate (R00472, EC 2.3.3.9). Catalysed by malate synthase: aceB (NCTC4823_02875).
(6) (S)-Malate <=> Oxaloacetate. (S)-Malate + NAD+ <=> Oxaloacetate + NADH + H+ (R00342, EC 1.1.1.37). Catalysed by malate dehydrogenase: mdh (NCTC4823_01372).

[Reaction sequence 6]
(1) L-Aspartate <=> 4-Phospho-L-aspartate. ATP + L-Aspartate <=> ADP + 4-Phospho-L-aspartate (R00480, EC 2.7.2.4). Catalysed by aspartate kinase: lysC (NCTC4823_01428), dapG (NCTC4823_02433).
(2) 4-Phospho-L-aspartate <=> L-Aspartate 4-semialdehyde. L-Aspartate 4-semialdehyde + Orthophosphate + NADP+ <=> 4-Phospho-L-aspartate + NADPH + H+ (R02291, EC 1.2.1.11). Catalysed by aspartate-semialdehyde dehydrogenase: asd (NCTC4823_02434).
(3) L-Aspartate 4-semialdehyde <=> L-Homoserine. L-Homoserine + NAD+ <=> L-Aspartate 4-semialdehyde + NADH + H+ (R01773, EC 1.1.1.3). Catalysed by homoserine dehydrogenase: hom (NCTC4823_03078). Alternatively: L-Homoserine + NADP+ <=> L-Aspartate 4-semialdehyde + NADPH + H+ (R01775, EC 1.1.1.3). Catalysed by homoserine dehydrogenase: hom.
(4) L-Homoserine <=> O-Phospho-L-homoserine. ATP + L-Homoserine <=> ADP + O-Phospho-L-homoserine (R01771, EC 2.7.1.39). Catalysed by homoserine kinase: thrB (NCTC4823_03080).
(5) O-Phospho-L-homoserine <=> L-Threonine. O-Phospho-L-homoserine + H2O <=> L-Threonine + Orthophosphate (R01466, EC 4.2.3.1). Catalysed by threonine synthase: thrC_1 (NCTC4823_00335), thrC_2 (NCTC4823_03079).

[Reaction sequence 7]
(1) L-Valine <=> 3-Methyl-2-oxobutanoic acid. Reaction R01214 (ilvE, ilvK), as in step 5 of reaction sequence 1.
(2) 3-Methyl-2-oxobutanoic acid <=> 2-Dehydropantoate. 5,10-Methylenetetrahydrofolate + 3-Methyl-2-oxobutanoic acid + H2O <=> Tetrahydrofolate + 2-Dehydropantoate (R01226, EC 2.1.2.11). Catalysed by 3-methyl-2-oxobutanoate hydroxymethyltransferase: panB (NCTC4823_02053).
(3) 2-Dehydropantoate <=> (R)-Pantoate. (R)-Pantoate + NADP+ <=> 2-Dehydropantoate + NADPH + H+ (R02472, EC 1.1.1.169). Catalysed by 2-dehydropantoate 2-reductase: panE_1 (NCTC4823_01657), panE_2 (NCTC4823_02583).
(4) New starting compound: L-Aspartate <=> beta-Alanine. L-Aspartate <=> beta-Alanine + CO2 (R00489, EC 4.1.1.11). Catalysed by aspartate 1-decarboxylase: panD (NCTC4823_02363).
(5) (R)-Pantoate + beta-Alanine <=> Pantothenate. ATP + (R)-Pantoate + beta-Alanine <=> AMP + Diphosphate + Pantothenate (R02473, EC 6.3.2.1). Catalysed by pantoate--beta-alanine ligase: panC (NCTC4823_02054).

[Reaction sequence 8]
(1) 3-Methyl-2-oxobutanoic acid + Acetyl-CoA <=> alpha-Isopropylmalate. alpha-Isopropylmalate + CoA <=> Acetyl-CoA + 3-Methyl-2-oxobutanoic acid + H2O (R01213, EC 2.3.3.13). Catalysed by 2-isopropylmalate synthase: leuA_1 (NCTC4823_00495), leuA_2 (NCTC4823_01648).
(2) alpha-Isopropylmalate <=> (2R,3S)-3-Isopropylmalate. alpha-Isopropylmalate <=> 2-Isopropylmaleate + H2O (R03968, EC 4.2.1.33). Catalysed by 3-isopropylmalate/(R)-2-methylmalate dehydratase large subunit: leuC_1 (NCTC4823_00497); 3-isopropylmalate/(R)-2-methylmalate dehydratase small subunit: leuD (NCTC4823_00498). Then: (2R,3S)-3-Isopropylmalate <=> 2-Isopropylmaleate + H2O (R04001, EC 4.2.1.33). Catalysed by 3-isopropylmalate/(R)-2-methylmalate dehydratase large subunit: leuC_1; 3-isopropylmalate/(R)-2-methylmalate dehydratase small subunit: leuD.
(3) (2R,3S)-3-Isopropylmalate => 4-Methyl-2-oxopentanoate. (2R,3S)-3-Isopropylmalate + NAD+ <=> (2S)-2-Isopropyl-3-oxosuccinate + NADH + H+ (R04426, EC 1.1.1.85). Catalysed by 3-isopropylmalate dehydrogenase: leuB (NCTC4823_00496). Then: 4-Methyl-2-oxopentanoate + CO2 <=> (2S)-2-Isopropyl-3-oxosuccinate (R01652). Non-enzymatic.

[Reaction sequence 9]
(1) Dimethylallyl diphosphate + Isopentenyl diphosphate <=> Geranyl diphosphate. Dimethylallyl diphosphate + Isopentenyl diphosphate <=> Diphosphate + Geranyl diphosphate (R01658, EC 2.5.1.1). Catalysed by geranylgeranyl diphosphate synthase, type II: NCTC4823_01899.
(2) Geranyl diphosphate + Isopentenyl diphosphate <=> trans,trans-Farnesyl diphosphate. Geranyl diphosphate + Isopentenyl diphosphate <=> Diphosphate + trans,trans-Farnesyl diphosphate (R02003, EC 2.5.1.10). Catalysed by geranylgeranyl diphosphate synthase, type II: NCTC4823_01899.
(3) trans,trans-Farnesyl diphosphate + Isopentenyl diphosphate <=> Geranylgeranyl diphosphate. trans,trans-Farnesyl diphosphate + Isopentenyl diphosphate <=> Diphosphate + Geranylgeranyl diphosphate (R02061, EC 2.5.1.29). Catalysed by geranylgeranyl diphosphate synthase, type II: NCTC4823_01899.

[Reaction sequence 10]
(1) L-Serine <=> O-Acetyl-L-serine. L-Serine + Acetyl-CoA <=> O-Acetyl-L-serine + CoA (R00586, EC 2.3.1.30). Catalysed by serine O-acetyltransferase: cysE (NCTC4823_04118).
(2) O-Acetyl-L-serine + Hydrogen sulfide <=> L-Cysteine. O-Acetyl-L-serine + Hydrogen sulfide <=> L-Cysteine + Acetate (R00897, EC 2.5.1.47). Catalysed by cysteine synthase: ytkP (NCTC4823_02267), cysK (NCTC4823_04139).

[Reaction sequence 11 (genes listed for only part of it)]
(1) 5-Phospho-alpha-D-ribose 1-diphosphate <=> 1-(5-Phospho-D-ribosyl)-ATP. 1-(5-Phospho-D-ribosyl)-ATP + Diphosphate <=> ATP + 5-Phospho-alpha-D-ribose 1-diphosphate (R01071, EC 2.4.2.17). Catalysed by ATP phosphoribosyltransferase: hisG (NCTC4823_03063); ATP phosphoribosyltransferase regulatory subunit: hisZ (NCTC4823_03064).
(2) 1-(5-Phospho-D-ribosyl)-ATP <=> Phosphoribosyl-AMP. 1-(5-Phospho-D-ribosyl)-ATP + H2O <=> Phosphoribosyl-AMP + Diphosphate (R04035, EC 3.6.1.31). Catalysed by phosphoribosyl-AMP cyclohydrolase / phosphoribosyl-ATP pyrophosphohydrolase: hisE (NCTC4823_03057).
(3) Phosphoribosyl-AMP <=> 5-(5-Phospho-D-ribosylaminoformimino)-1-(5-phosphoribosyl)-imidazole-4-carboxamide. Phosphoribosyl-AMP + H2O <=> 5-(5-Phospho-D-ribosylaminoformimino)-1-(5-phosphoribosyl)-imidazole-4-carboxamide (R04037, EC 3.5.4.19). Catalysed by phosphoribosyl-AMP cyclohydrolase / phosphoribosyl-ATP pyrophosphohydrolase: hisE.
(4) 5-(5-Phospho-D-ribosylaminoformimino)-1-(5-phosphoribosyl)-imidazole-4-carboxamide <=> N-(5'-Phospho-D-1'-ribulosylformimino)-5-amino-1-(5''-phospho-D-ribosyl)-4-imidazolecarboxamide (R04640, EC 5.3.1.16). Catalysed by phosphoribosylformimino-5-aminoimidazole carboxamide ribotide isomerase: hisA (NCTC4823_03059).
(5) N-(5'-Phospho-D-1'-ribulosylformimino)-5-amino-1-(5''-phospho-D-ribosyl)-4-imidazolecarboxamide <=> D-erythro-1-(Imidazol-4-yl)glycerol 3-phosphate. N-(5'-Phospho-D-1'-ribulosylformimino)-5-amino-1-(5''-phospho-D-ribosyl)-4-imidazolecarboxamide + L-Glutamine <=> D-erythro-1-(Imidazol-4-yl)glycerol 3-phosphate + 1-(5'-Phosphoribosyl)-5-amino-4-imidazolecarboxamide + L-Glutamate (R04558, EC 4.3.2.10). Catalysed by imidazole glycerol-phosphate synthase subunit HisF: hisF (NCTC4823_03058).
(6) D-erythro-1-(Imidazol-4-yl)glycerol 3-phosphate <=> 3-(Imidazol-4-yl)-2-oxopropyl phosphate. D-erythro-1-(Imidazol-4-yl)glycerol 3-phosphate <=> 3-(Imidazol-4-yl)-2-oxopropyl phosphate + H2O (R03457, EC 4.2.1.19). Catalysed by imidazoleglycerol-phosphate dehydratase: hisB (NCTC4823_03060).
(7) 3-(Imidazol-4-yl)-2-oxopropyl phosphate <=> L-Histidinol phosphate. L-Histidinol phosphate + 2-Oxoglutarate <=> 3-(Imidazol-4-yl)-2-oxopropyl phosphate + L-Glutamate (R03243, EC 2.6.1.9). Catalysed by histidinol-phosphate aminotransferase: hisC (NCTC4823_02079), hisC2_1 (NCTC4823_03061), hisC2_2 (NCTC4823_03807).
(8) L-Histidinol phosphate <=> L-Histidinol. Reaction R03013. No gene is listed for this step.
(9) L-Histidinol <=> L-Histidinal. L-Histidinol + NAD+ <=> L-Histidinal + NADH + H+ (R03012, EC 1.1.1.23). Catalysed by histidinol dehydrogenase: hisD (NCTC4823_03062).
(10) L-Histidinal <=> L-Histidine. L-Histidinal + H2O + NAD+ <=> L-Histidine + NADH + H+ (R01163, EC 1.1.1.23). Catalysed by histidinol dehydrogenase: hisD.

[Reaction sequence 12 (genes listed for only part of it)]
(1) L-Glutamate <=> L-Glutamyl-tRNA(Glu). Reaction R05578. No gene is listed for this step.
(2) L-Glutamyl-tRNA(Glu) <=> (S)-4-Amino-5-oxopentanoate. L-Glutamyl-tRNA(Glu) + NADPH + H+ <=> (S)-4-Amino-5-oxopentanoate + tRNA(Glu) + NADP+ (R04109, EC 1.2.1.70). Catalysed by glutamyl-tRNA reductase: hemA_1 (NCTC4823_00917), hemA_2 (NCTC4823_01490).
(3) (S)-4-Amino-5-oxopentanoate <=> 5-Aminolevulinate. 5-Aminolevulinate <=> (S)-4-Amino-5-oxopentanoate (R02272, EC 5.4.3.8). Catalysed by glutamate-1-semialdehyde 2,1-aminomutase: hemL_1 (NCTC4823_00098), hemL_2 (NCTC4823_00280), hemL_3 (NCTC4823_01495).
(4) 5-Aminolevulinate <=> Porphobilinogen. 2 5-Aminolevulinate <=> Porphobilinogen + 2 H2O (R00036, EC 4.2.1.24). Catalysed by porphobilinogen synthase: hemB (NCTC4823_01494).
(5) Porphobilinogen <=> Hydroxymethylbilane. 4 Porphobilinogen + H2O <=> Hydroxymethylbilane + 4 Ammonia (R00084, EC 2.5.1.61). Catalysed by hydroxymethylbilane synthase: hemC (NCTC4823_01492).
(6) Hydroxymethylbilane <=> Uroporphyrinogen III. Hydroxymethylbilane <=> Uroporphyrinogen III + H2O (R03165, EC 4.2.1.75). Catalysed by uroporphyrinogen-III synthase: NCTC4823_01493.
(7) Uroporphyrinogen III <=> Coproporphyrinogen III. Uroporphyrinogen III <=> Coproporphyrinogen III + 4 CO2 (R03197, EC 4.1.1.37). Catalysed by uroporphyrinogen decarboxylase: hemE (NCTC4823_02834).
(8) Coproporphyrinogen III <=> Protoporphyrinogen IX. Coproporphyrinogen III + 2 S-Adenosyl-L-methionine <=> Protoporphyrinogen IX + 2 CO2 + 2 L-Methionine + 2 5'-Deoxyadenosine (R06895, EC 1.3.98.3). Catalysed by oxygen-independent coproporphyrinogen III oxidase: hemN (NCTC4823_01780).
(9) Protoporphyrinogen IX <=> Protoporphyrin. Protoporphyrinogen IX + 3 Oxygen <=> Protoporphyrin + 3 Hydrogen peroxide (R03222, EC 1.3.3.4). Catalysed by protoporphyrinogen/coproporphyrinogen III oxidase: hemY_2 (NCTC4823_02832).
(10) Protoporphyrin <=> Heme. Protoporphyrin + Fe2+ <=> Heme + 2 H+ (R00310, EC 4.98.1.1). Catalysed by protoporphyrin/coproporphyrin ferrochelatase: hemH (NCTC4823_02833).

[Reaction sequence 13 (genes listed for only part of it)]
(1) GTP <=> 2,5-Diamino-6-(5-phospho-D-ribosylamino)pyrimidin-4(3H)-one. GTP + 4 H2O <=> Formate + 2,5-Diamino-6-(5-phospho-D-ribosylamino)pyrimidin-4(3H)-one + 2 Orthophosphate (R00425, EC 3.5.4.25). Catalysed by 3,4-dihydroxy 2-butanone 4-phosphate synthase / GTP cyclohydrolase II: ribBA (NCTC4823_02869).
(2) 2,5-Diamino-6-(5-phospho-D-ribosylamino)pyrimidin-4(3H)-one <=> 5-Amino-6-(5'-phosphoribosylamino)uracil. 2,5-Diamino-6-(5-phospho-D-ribosylamino)pyrimidin-4(3H)-one + H2O <=> 5-Amino-6-(5'-phosphoribosylamino)uracil + Ammonia (R03459, EC 3.5.4.26). Catalysed by diaminohydroxyphosphoribosylaminopyrimidine deaminase / 5-amino-6-(5-phosphoribosylamino)uracil reductase: ribD (NCTC4823_02871).
(3) 5-Amino-6-(5'-phosphoribosylamino)uracil <=> 5-Amino-6-(5'-phospho-D-ribitylamino)uracil. 5-Amino-6-(5'-phospho-D-ribitylamino)uracil + NADP+ <=> 5-Amino-6-(5'-phosphoribosylamino)uracil + NADPH + H+ (R03458, EC 1.1.1.193). Catalysed by diaminohydroxyphosphoribosylaminopyrimidine deaminase / 5-amino-6-(5-phosphoribosylamino)uracil reductase: ribD.
(4) 5-Amino-6-(5'-phospho-D-ribitylamino)uracil <=> 5-Amino-6-(1-D-ribitylamino)uracil. Reaction R07280. No gene is listed for this step.
(5) New starting compound: D-Ribulose 5-phosphate <=> L-3,4-Dihydroxybutan-2-one 4-phosphate. D-Ribulose 5-phosphate <=> L-3,4-Dihydroxybutan-2-one 4-phosphate + Formate (R07281, EC 4.1.99.12). Catalysed by 3,4-dihydroxy 2-butanone 4-phosphate synthase / GTP cyclohydrolase II: ribBA.
(6) 5-Amino-6-(1-D-ribitylamino)uracil + L-3,4-Dihydroxybutan-2-one 4-phosphate <=> 6,7-Dimethyl-8-(D-ribityl)lumazine. 5-Amino-6-(1-D-ribitylamino)uracil + L-3,4-Dihydroxybutan-2-one 4-phosphate <=> 6,7-Dimethyl-8-(D-ribityl)lumazine + 2 H2O + Orthophosphate (R04457, EC 2.5.1.78). Catalysed by 6,7-dimethyl-8-ribityllumazine synthase: ribH (NCTC4823_02868).
(7) 6,7-Dimethyl-8-(D-ribityl)lumazine <=> Riboflavin. 2 6,7-Dimethyl-8-(D-ribityl)lumazine <=> Riboflavin + 5-Amino-6-(1-D-ribitylamino)uracil (R00066, EC 2.5.1.9). Catalysed by riboflavin synthase: ribE (NCTC4823_02870).
(8) Riboflavin <=> FMN. ATP + Riboflavin <=> ADP + FMN (R00549, EC 2.7.1.26). Catalysed by riboflavin kinase: rbfK_1 (NCTC4823_00567), rbfK_2 (NCTC4823_00627); riboflavin kinase / FMN adenylyltransferase: ribF_1 (NCTC4823_00783), ribF_2 (NCTC4823_00809), ribF_3 (NCTC4823_01207), ribF_4 (NCTC4823_02152), ribF_5 (NCTC4823_02442).
(9) FMN <=> FAD. ATP + FMN <=> Diphosphate + FAD (R00161, EC 2.7.7.2). Catalysed by riboflavin kinase / FMN adenylyltransferase: ribF_1, ribF_2, ribF_3, ribF_4, ribF_5.

[Reaction sequence 14 (genes listed for only part of it)]
(1) L-Aspartate <=> 4-Phospho-L-aspartate. Reaction R00480 (lysC, dapG), as in step 1 of reaction sequence 6.
(2) 4-Phospho-L-aspartate <=> L-Aspartate 4-semialdehyde. Reaction R02291 (asd), as in step 2 of reaction sequence 6.
(3) L-Aspartate 4-semialdehyde <=> (2S,4S)-4-Hydroxy-2,3,4,5-tetrahydrodipicolinate. L-Aspartate 4-semialdehyde + Pyruvate <=> (2S,4S)-4-Hydroxy-2,3,4,5-tetrahydrodipicolinate + H2O (R10147, EC 4.3.3.7). Catalysed by 4-hydroxy-tetrahydrodipicolinate synthase: dapA_1 (NCTC4823_02432), dapA_2 (NCTC4823_03861).
(4) (2S,4S)-4-Hydroxy-2,3,4,5-tetrahydrodipicolinate <=> 2,3,4,5-Tetrahydrodipicolinate. 2,3,4,5-Tetrahydrodipicolinate + NAD+ + H2O <=> (2S,4S)-4-Hydroxy-2,3,4,5-tetrahydrodipicolinate + NADH + H+ (R04198, EC 1.17.1.8). Catalysed by 4-hydroxy-tetrahydrodipicolinate reductase: dapB (NCTC4823_02047). Alternatively: 2,3,4,5-Tetrahydrodipicolinate + NADP+ + H2O <=> (2S,4S)-4-Hydroxy-2,3,4,5-tetrahydrodipicolinate + NADPH + H+ (R04199, EC 1.17.1.8). Catalysed by 4-hydroxy-tetrahydrodipicolinate reductase: dapB.
(5) 2,3,4,5-Tetrahydrodipicolinate <=> LL-2,6-Diaminoheptanedioate. Reaction R07613. No gene is listed for this step.
(6) LL-2,6-Diaminoheptanedioate <=> meso-2,6-Diaminoheptanedioate. Reaction R02735. No gene is listed for this step.
(7) meso-2,6-Diaminoheptanedioate <=> L-Lysine. meso-2,6-Diaminoheptanedioate <=> L-Lysine + CO2 (R00451, EC 4.1.1.20). Catalysed by diaminopimelate decarboxylase: lysA (NCTC4823_01971).

[Reaction sequence 15]
(1) Chorismate <=> Anthranilate. Chorismate + Ammonia <=> Anthranilate + Pyruvate + H2O (R00985, EC 4.1.3.27). Catalysed by anthranilate synthase component I: trpE (NCTC4823_03779). Alternatively: Chorismate + L-Glutamine <=> Anthranilate + Pyruvate + L-Glutamate (R00986, EC 4.1.3.27). Catalysed by anthranilate synthase component I: trpE.
(2) Anthranilate <=> N-(5-Phospho-D-ribosyl)anthranilate. N-(5-Phospho-D-ribosyl)anthranilate + Diphosphate <=> Anthranilate + 5-Phospho-alpha-D-ribose 1-diphosphate (R01073, EC 2.4.2.18). Catalysed by anthranilate phosphoribosyltransferase: trpD (NCTC4823_00877).
(3) N-(5-Phospho-D-ribosyl)anthranilate <=> 1-(2-Carboxyphenylamino)-1-deoxy-D-ribulose 5-phosphate (R03509, EC 5.3.1.24). Catalysed by phosphoribosylanthranilate isomerase: trpF (NCTC4823_00879).
(4) 1-(2-Carboxyphenylamino)-1-deoxy-D-ribulose 5-phosphate <=> Indoleglycerol phosphate. 1-(2-Carboxyphenylamino)-1-deoxy-D-ribulose 5-phosphate <=> Indoleglycerol phosphate + CO2 + H2O (R03508, EC 4.1.1.48). Catalysed by indole-3-glycerol phosphate synthase: trp1 (NCTC4823_00878).
(5) Indoleglycerol phosphate <=> L-Tryptophan. L-Serine + Indoleglycerol phosphate <=> L-Tryptophan + D-Glyceraldehyde 3-phosphate + H2O (R02722, EC 4.2.1.20). Catalysed by tryptophan synthase alpha chain: trpA (NCTC4823_00881); tryptophan synthase beta chain: trpB_1 (NCTC4823_00090), trpB_2 (NCTC4823_00880).

[Reaction sequence 16 (genes listed for only part of it)]
(1) Ammonia <=> L-Glutamine. ATP + L-Glutamate + Ammonia <=> ADP + Orthophosphate + L-Glutamine (R00253, EC 6.3.1.2). Catalysed by glutamine synthetase: glnA_1 (NCTC4823_00581), glnA_2 (NCTC4823_02377).
(2) L-Glutamine <=> Carbamoyl phosphate. 2 ATP + L-Glutamine + HCO3- + H2O <=> 2 ADP + Orthophosphate + L-Glutamate + Carbamoyl phosphate (R00575, EC 6.3.5.5). Catalysed by carbamoyl-phosphate synthase large subunit: carB_1 (NCTC4823_02185), carB_2 (NCTC4823_02543); carbamoyl-phosphate synthase small subunit: carA (NCTC4823_02184), pyrAA (NCTC4823_02544).
(3) Carbamoyl phosphate <=> L-Citrulline. Carbamoyl phosphate + L-Ornithine <=> Orthophosphate + L-Citrulline (R01398, EC 2.1.3.3). Catalysed by ornithine carbamoyltransferase: argF (NCTC4823_02186).
(4) L-Citrulline <=> N-(L-Arginino)succinate. ATP + L-Citrulline + L-Aspartate <=> AMP + Diphosphate + N-(L-Arginino)succinate (R01954, EC 6.3.4.5). Catalysed by argininosuccinate synthase: argG (NCTC4823_01325).
(5) N-(L-Arginino)succinate <=> L-Arginine. N-(L-Arginino)succinate <=> Fumarate + L-Arginine (R01086, EC 4.3.2.1). Catalysed by argininosuccinate lyase: argH_1 (NCTC4823_01326), argH_2 (NCTC4823_01559).
(6) L-Arginine <=> CO2 + Ammonia. Reaction R13308. No gene is listed for this step.

[Reaction sequence 17]
(1) Chorismate <=> Prephenate (R01715, EC 5.4.99.5). Catalysed by chorismate mutase: pheB (NCTC4823_01522); 3-deoxy-7-phosphoheptulonate synthase / chorismate mutase: aroA.
(2) Prephenate <=> Phenylpyruvate. Prephenate <=> Phenylpyruvate + H2O + CO2 (R01373, EC 4.2.1.51, 4.2.1.91). Catalysed by cyclohexadienyl dehydratase: tcyA (NCTC4823_02427); prephenate dehydratase: pheA (NCTC4823_03783).
(3) Phenylpyruvate <=> L-Phenylalanine. L-Phenylalanine + 2-Oxoglutarate <=> Phenylpyruvate + L-Glutamate (R00694, EC 2.6.1.1, 2.6.1.9). Catalysed by aspartate aminotransferase: aspB_2 (NCTC4823_02057); histidinol-phosphate aminotransferase: hisC, hisC2_1, hisC2_2.

[Further reactions]
- trans,trans-Farnesyl diphosphate <=> Presqualene diphosphate. 2 trans,trans-Farnesyl diphosphate <=> Diphosphate + Presqualene diphosphate (R00702, EC 2.5.1.21). Catalysed by farnesyl-diphosphate farnesyltransferase: NCTC4823_04052.
- Presqualene diphosphate <=> Squalene. Presqualene diphosphate + NADPH + H+ <=> Diphosphate + Squalene + NADP+ (R02872, EC 2.5.1.21). Catalysed by farnesyl-diphosphate farnesyltransferase: NCTC4823_04052.
- 3-Oxo-OPC8-CoA <=> OPC6-CoA. OPC6-CoA + Acetyl-CoA <=> CoA + 3-Oxo-OPC8-CoA (R07891, EC 2.3.1.16). Catalysed by acetyl-CoA acyltransferase: fadA_1 (NCTC4823_00032), fadA_2 (NCTC4823_01057).
- 3-Oxo-OPC6-CoA <=> OPC4-CoA. OPC4-CoA + Acetyl-CoA <=> CoA + 3-Oxo-OPC6-CoA (R07895, EC 2.3.1.16). Catalysed by acetyl-CoA acyltransferase: fadA_1, fadA_2.
- 3-Oxo-OPC4-CoA <=> (+)-7-Isojasmonic acid CoA. (+)-7-Isojasmonic acid CoA + Acetyl-CoA <=> CoA + 3-Oxo-OPC4-CoA (R07899, EC 2.3.1.16). Catalysed by acetyl-CoA acyltransferase: fadA_1, fadA_2.
- Acetyl-CoA <=> Acetoacetyl-CoA. 2 Acetyl-CoA <=> CoA + Acetoacetyl-CoA (R00238, EC 2.3.1.16, 2.3.1.9). Catalysed by acetyl-CoA C-acetyltransferase: thlA_1 (NCTC4823_00158), NCTC4823_00413, thlA_2 (NCTC4823_01944); acetyl-CoA acyltransferase: fadA_1, fadA_2.
- trans-Anhydromevalonate 5-phosphate <=> Isopentenyl phosphate. trans-Anhydromevalonate 5-phosphate <=> Isopentenyl phosphate + CO2 (R12895, EC 4.1.1.126). Catalysed by flavin prenyltransferase: bsdB (NCTC4823_00755), pad1 (NCTC4823_01183).
- 2-Phosphoglycolate <=> Glycolate. 2-Phosphoglycolate + H2O <=> Glycolate + Orthophosphate (R01334, EC 3.1.3.18). Catalysed by phosphoglycolate phosphatase: gph (NCTC4823_03439).
- Glycolate + Oxygen <=> Glyoxylate + Hydrogen peroxide (R00475, EC 1.1.3.15). Catalysed by glycolate dehydrogenase FAD-linked subunit: NCTC4823_00850, NCTC4823_02691; glycolate dehydrogenase FAD-binding subunit: NCTC4823_02693; glycolate dehydrogenase iron-sulfur subunit: lutA_1 (NCTC4823_00851), lutA_2 (NCTC4823_02692).
- Hydrogen peroxide <=> Oxygen. 2 Hydrogen peroxide <=> Oxygen + 2 H2O (R00009, EC 1.11.1.6). Catalysed by catalase: katA_1 (NCTC4823_00334), katE_1 (NCTC4823_02352), katA_2 (NCTC4823_03447).
- Glycine <=> L-Serine. 5,10-Methylenetetrahydrofolate + Glycine + H2O <=> Tetrahydrofolate + L-Serine (R00945, EC 2.1.2.1). Catalysed by glycine hydroxymethyltransferase: glyA_1 (NCTC4823_00448), glyA_2 (NCTC4823_01225).
- Hydroxypyruvate <=> D-Glycerate. D-Glycerate + NAD+ <=> Hydroxypyruvate + NADH + H+ (R01388, EC 1.1.1.26, 1.1.1.81). Catalysed by glyoxylate reductase: ghrB_2 (NCTC4823_01289); glyoxylate/hydroxypyruvate/2-ketogluconate reductase: yvcT (NCTC4823_03119).
- Hydroxypyruvate <=> D-Glycerate. D-Glycerate + NADP+ <=> Hydroxypyruvate + NADPH + H+ (R01392, EC 1.1.1.79, 1.1.1.81). Catalysed by glyoxylate/hydroxypyruvate/2-ketogluconate reductase: yvcT.
- Glycine <=> Ammonia. Glycine + Tetrahydrofolate + NAD+ <=> 5,10-Methylenetetrahydrofolate + Ammonia + CO2 + NADH + H+ (R01221, EC 1.4.1.27). Catalysed by glycine cleavage system P protein (glycine dehydrogenase) subunit 1: gcvPA (NCTC4823_01870); glycine cleavage system P protein (glycine dehydrogenase) subunit 2: gcvPB (NCTC4823_01871); dihydrolipoyl dehydrogenase: bfmbC (NCTC4823_01911), pdhD (NCTC4823_02635); glycine cleavage system T protein (aminomethyltransferase): gcvT (NCTC4823_01869); glycine cleavage system H protein: gcvH (NCTC4823_01063).
- 4-Hydroxy-3-polyprenylbenzoate <=> 2-Polyprenylphenol. 2-Polyprenylphenol + CO2 <=> 4-Hydroxy-3-polyprenylbenzoate (R04985, EC 4.1.1.98). Catalysed by flavin prenyltransferase: bsdB, pad1.
- 2-Methoxy-6-all-trans-polyprenyl-1,4-benzoquinol <=> 5-Methoxy-2-methyl-3-(all-trans-polyprenyl)benzene-1,4-diol. S-Adenosyl-L-methionine + 2-Methoxy-6-all-trans-polyprenyl-1,4-benzoquinol <=> S-Adenosyl-L-homocysteine + 5-Methoxy-2-methyl-3-(all-trans-polyprenyl)benzene-1,4-diol (R09737, EC 2.1.1.201). Catalysed by demethylmenaquinone methyltransferase / 2-methoxy-6-polyprenyl-1,4-benzoquinol methylase: ubiE_2.
- 3,4-Dihydroxy-L-phenylalanine <=> 4,5-seco-Dopa. 3,4-Dihydroxy-L-phenylalanine + Oxygen <=> 4,5-seco-Dopa (R08836, EC 1.13.11.-). Catalysed by 4,5-DOPA dioxygenase extradiol: ygiD (NCTC4823_04043).
- Anthraniloyl-CoA <=> 2-Methylquinolin-4-ol. Anthraniloyl-CoA + 2 Malonyl-CoA <=> 2-Methylquinolin-4-ol + 3 CO2 + 3 CoA (R12049, EC 2.3.1.-). Catalysed by acyl carrier protein: acpP (NCTC4823_02514).
- Indoleglycerol phosphate <=> Indole. Indoleglycerol phosphate <=> Indole + D-Glyceraldehyde 3-phosphate (R02340, EC 4.2.1.20). Catalysed by tryptophan synthase alpha chain: trpA; tryptophan synthase beta chain: trpB_1, trpB_2.
- L-Methionine <=> S-Adenosyl-L-methionine. Orthophosphate + Diphosphate + S-Adenosyl-L-methionine <=> ATP + L-Methionine + H2O (R00177, EC 2.5.1.6). Catalysed by S-adenosylmethionine synthetase: metK (NCTC4823_01232).
- Fe-coproporphyrin III <=> Heme. Fe-coproporphyrin III + 2 Hydrogen peroxide <=> Heme + 2 CO2 + 4 H2O (R11522, EC 1.3.98.5). Catalysed by hydrogen peroxide-dependent heme synthase: NCTC4823_00391.
- L-Arogenate <=> L-Phenylalanine. L-Arogenate <=> L-Phenylalanine + H2O + CO2 (R00691, EC 4.2.1.51, 4.2.1.91). Catalysed by cyclohexadienyl dehydratase: tcyA; prephenate dehydratase: pheA.
- trans,trans-Farnesyl diphosphate <=> di-trans,poly-cis-Undecaprenyl diphosphate. trans,trans-Farnesyl diphosphate + 8 Isopentenyl diphosphate <=> di-trans,poly-cis-Undecaprenyl diphosphate + 8 Diphosphate (R06447, EC 2.5.1.31). Catalysed by undecaprenyl diphosphate synthase: uppS (NCTC4823_02456).
- trans,trans-Farnesyl diphosphate <=> all-trans-Heptaprenyl diphosphate. trans,trans-Farnesyl diphosphate + 4 Isopentenyl diphosphate <=> all-trans-Heptaprenyl diphosphate + 4 Diphosphate (R09247, EC 2.5.1.30). Catalysed by heptaprenyl diphosphate synthase component 1: hepS (NCTC4823_02031); heptaprenyl diphosphate synthase component 2: hepT (NCTC4823_02033).
- Acyl-carrier protein + Malonyl-CoA <=> Malonyl-[acyl-carrier protein]. Malonyl-CoA + Acyl-carrier protein <=> CoA + Malonyl-[acyl-carrier protein] (R01626, EC 2.3.1.39). Catalysed by [acyl-carrier-protein] S-malonyltransferase: fabD (NCTC4823_02516).
- Acetyl-CoA <=> Malonyl-CoA. ATP + Acetyl-CoA + HCO3- <=> ADP + Orthophosphate + Malonyl-CoA (R00742, EC 6.4.1.2). Catalysed by acetyl-CoA carboxylase, biotin carboxylase subunit: accC (NCTC4823_01891), cfiB (NCTC4823_03428); acetyl-CoA carboxylase carboxyl transferase subunit alpha: accA (NCTC4823_01364); acetyl-CoA carboxylase carboxyl transferase subunit beta: accD (NCTC4823_01363); acetyl-CoA carboxylase biotin carboxyl carrier protein: accB_1 (NCTC4823_01890), yngHB (NCTC4823_02586), accB_2 (NCTC4823_03429).
- Acetaldehyde <=> Acetate. Acetaldehyde + NAD+ + H2O <=> Acetate + NADH + H+ (R00710, EC 1.2.1.3). Catalysed by aldehyde dehydrogenase (NAD+): calB (NCTC4823_00548), dhaS_2 (NCTC4823_02305), dhaS_3 (NCTC4823_03934).

Name of this pathway: Biosynthesis of secondary metabolites - Bacillus freudenreichii
KEGG pathway bfd01110
Class: Pathway map
